filtered-Reactions.tbl (DriesClose/Validation-PaRMMoSaHN): palmitoleate biosynthesis I (from (5Z)-dodec-5-enoate)
Organism: an organism or community that the file does not name
45 reactions and 6 genes.

1. Dodecanoyl-[acyl-carrier protein]:malonyl-CoA C-acyltransferase(decarboxylating, oxoacyl- and enoyl-reducing), EC 1.3.1.9
   H+ + NADH + (2E)-Dodecenoyl-[acp] -> NAD + Dodecanoyl-ACP  (cytosol)
   Genes: KDHFCO_02875 or KDHFCO_09475

2. dodecanoyl-[acyl-carrier-protein]:malonyl-[acyl-carrier-protein] C-acyltransferase (decarboxylating), EC 2.3.1.180
   H+ + Dodecanoyl-ACP + Malonyl-acyl-carrierprotein- -> CO2 + 3-oxotetradecanoyl-acp + ACP  (cytosol)
   Genes: KDHFCO_09245 or KDHFCO_09265 or KDHFCO_09475

3. (3R)-3-Hydroxybutanoyl-[acyl-carrier-protein] hydro-lyase, EC 4.2.1.59, 4.2.1.58, 4.2.1.60, 4.2.1.61
   (R)-3-Hydroxybutanoyl-[acyl-carrier protein] -> H2O + But-2-enoyl-[acyl-carrier protein]  (cytosol)
   Genes: KDHFCO_02870 or KDHFCO_09235

4. Butyryl-[acyl-carrier protein]:malonyl-CoA C-acyltransferase(decarboxylating, oxoacyl- and enoyl-reducing), EC 1.3.1.9
   H+ + NADH + But-2-enoyl-[acyl-carrier protein] -> NAD + Butyryl-ACP  (cytosol)
   Genes: KDHFCO_02875 or KDHFCO_09475

5. butyryl-[acyl-carrier protein]:malonyl-[acyl-carrier-protein] C-acyltransferase (decarboxylating), EC 2.3.1.180
   H+ + Butyryl-ACP + Malonyl-acyl-carrierprotein- -> CO2 + 3-Oxohexanoyl-[acp] + ACP  (cytosol)
   Genes: KDHFCO_09245 or KDHFCO_09265 or KDHFCO_09475

6. 3-hydroxyacyl-[acyl-carrier-protein] dehydratase (n-C4:0), EC 4.2.1.59, 4.2.1.58, 4.2.1.60, 4.2.1.61
   (R)-3-Hydroxyacyl-[acyl-carrier protein] <-> H2O + But-2-enoyl-[acyl-carrier protein]  (cytosol)
   Genes: KDHFCO_02870 or KDHFCO_09235

7. (3R)-3-Hydroxybutanoyl-[acyl-carrier-protein] hydro-lyase, EC 4.2.1.59, 4.2.1.58, 4.2.1.60, 4.2.1.61
   D-3-Hydroxyhexanoyl-[acp] <-> H2O + (2E)-Hexenoyl-[acp]  (cytosol)
   Genes: KDHFCO_02870 or KDHFCO_09235 or KDHFCO_09475

8. Hexanoyl-[acyl-carrier protein]:malonyl-CoA C-acyltransferase(decarboxylating, oxoacyl- and enoyl-reducing), EC 1.3.1.9
   H+ + NADH + (2E)-Hexenoyl-[acp] -> NAD + Hexanoyl-ACP  (cytosol)
   Genes: KDHFCO_02875 or KDHFCO_09475

9. hexanoyl-[acyl-carrier protein]:malonyl-[acyl-carrier-protein] C-acyltransferase (decarboxylating), EC 2.3.1.180
   H+ + Hexanoyl-ACP + Malonyl-acyl-carrierprotein- -> CO2 + 3-oxooctanoyl-acp + ACP  (cytosol)
   Genes: KDHFCO_09245 or KDHFCO_09265 or KDHFCO_09475

10. (3R)-3-Hydroxypalmitoyl-[acyl-carrier-protein] hydro-lyase, EC 4.2.1.59, 4.2.1.58, 4.2.1.60, 4.2.1.61
   R-3-hydroxypalmitoyl-acyl-carrierprotein- <-> H2O + (2E)-Hexadecenoyl-[acp]  (cytosol)
   Genes: KDHFCO_02870 or KDHFCO_09235 or KDHFCO_09475

11. Hexadecanoyl-[acyl-carrier protein]:malonyl-CoA C-acyltransferase(decarboxylating, oxoacyl- and enoyl-reducing), EC 1.3.1.9
   H+ + NADH + (2E)-Hexadecenoyl-[acp] -> NAD + hexadecanoyl-acp  (cytosol)
   Genes: KDHFCO_02875 or KDHFCO_09475

12. trans hexadecenoyl-[acp] reductase, EC 1.3.1.9
   H+ + NADH + (2E)-Hexadecenoyl-[acp] -> NAD + Palmitoyl-ACP  (cytosol)
   Genes: KDHFCO_02875

13. 3-oxoacyl-[acyl-carrier-protein] synthase (n-C18:0), EC 2.3.1.179, 2.3.1.41
   H+ + Malonyl-acyl-carrierprotein- + Palmitoyl-ACP -> CO2 + ACP + 3-Oxooctadecanoyl-[acyl-carrier protein]  (cytosol)
   Genes: KDHFCO_09245

14. (3R)-3-Hydroxybutanoyl-[acyl-carrier-protein] hydro-lyase, EC 4.2.1.59, 4.2.1.58, 4.2.1.60, 4.2.1.61
   (R)-3-Hydroxydecanoyl-[acyl-carrier protein] <-> H2O + (2E)-Decenoyl-[acp]  (cytosol)
   Genes: KDHFCO_02870 or KDHFCO_09235 or KDHFCO_09475

15. Decanoyl-[acyl-carrier protein]:malonyl-CoA C-acyltransferase(decarboxylating, oxoacyl- and enoyl-reducing), EC 1.3.1.9
   H+ + NADH + (2E)-Decenoyl-[acp] -> NAD + Decanoyl-ACP  (cytosol)
   Genes: KDHFCO_02875 or KDHFCO_09475

16. Decanoyl-[acyl-carrier protein]:malonyl-[acyl-carrier-protein] C-acyltransferase (decarboxylating), EC 2.3.1.180
   H+ + Decanoyl-ACP + Malonyl-acyl-carrierprotein- -> CO2 + 3-oxododecanoyl-acp + ACP  (cytosol)
   Genes: KDHFCO_09245 or KDHFCO_09265 or KDHFCO_09475

17. (3R)-3-Hydroxybutanoyl-[acyl-carrier-protein] hydro-lyase, EC 4.2.1.59, 4.2.1.58, 4.2.1.60, 4.2.1.61
   (R)-3-Hydroxyoctanoyl-[acyl-carrier protein] -> H2O + (2E)-Octenoyl-[acp]  (cytosol)
   Genes: KDHFCO_02870 or KDHFCO_09235 or KDHFCO_09475

18. Octanoyl-[acyl-carrier protein]:malonyl-CoA C-acyltransferase(decarboxylating, oxoacyl- and enoyl-reducing), EC 1.3.1.9
   H+ + NADH + (2E)-Octenoyl-[acp] -> NAD + Octanoyl-ACP  (cytosol)
   Genes: KDHFCO_02875 or KDHFCO_09475

19. Octanoyl-[acyl-carrier protein]:malonyl-[acyl-carrier-protein] C-acyltransferase (decarboxylating), EC 2.3.1.180
   H+ + Octanoyl-ACP + Malonyl-acyl-carrierprotein- -> CO2 + 3-oxodecanoyl-acp + ACP  (cytosol)
   Genes: KDHFCO_09245 or KDHFCO_09265 or KDHFCO_09475

20. (3R)-3-Hydroxypalmitoyl-[acyl-carrier-protein] hydro-lyase, EC 4.2.1.59, 4.2.1.58, 4.2.1.60, 4.2.1.61
   HMA <-> H2O + (2E)-Tetradecenoyl-[acp]  (cytosol)
   Genes: KDHFCO_02870 or KDHFCO_09235 or KDHFCO_09475

21. Tetradecanoyl-[acyl-carrier protein]:malonyl-CoA C-acyltransferase(decarboxylating, oxoacyl- and enoyl-reducing), EC 1.3.1.9
   H+ + NADH + (2E)-Tetradecenoyl-[acp] -> NAD + Myristoyl-ACP  (cytosol)
   Genes: KDHFCO_02875 or KDHFCO_09475

22. Tetradecanoyl-[acyl-carrier protein]:malonyl-[acyl-carrier-protein] C-acyltransferase (decarboxylating), EC 2.3.1.180
   H+ + Myristoyl-ACP + Malonyl-acyl-carrierprotein- -> CO2 + 3-oxohexadecanoyl-acp + ACP  (cytosol)
   Genes: KDHFCO_09245 or KDHFCO_09265 or KDHFCO_09475

23. acyl-[acyl-carrier-protein]:NAD+ oxidoreductase, EC 1.3.1.9
   H+ + NADH + trans-2,3-Dehydroacyl-[acyl-carrier protein] -> NAD + Acyl-[acyl-carrier protein]  (cytosol)
   Genes: KDHFCO_02875

24. (3R)-3-Hydroxypalmitoyl-[acyl-carrier protein] hydro-lyase, EC 4.2.1.59, 4.2.1.58, 4.2.1.60, 4.2.1.61
   R-3-hydroxypalmitoyl-acyl-carrierprotein- <-> H2O + 2-Hexadecenoyl-[acyl-carrier protein]  (cytosol)
   Genes: KDHFCO_02870 or KDHFCO_09235

25. rxn07579, EC 1.3.1.9
   H+ + NADH + (2E)-Octadecenoyl-[acp] -> NAD + Stearoyl-[acyl-carrier protein]  (cytosol)
   Genes: KDHFCO_02875

26. 3-hydroxyacyl-[acyl-carrier-protein] dehydratase (n-C12:1), EC 4.2.1.59, 4.2.1.58, 4.2.1.60, 4.2.1.61
   (R)-3-hydroxy-cis-dodec-5-enoyl-[acyl-carrier protein] -> H2O + trans-3-cis-5-dodecenoyl-[acyl-carrier protein]  (cytosol)
   Genes: KDHFCO_02870 or KDHFCO_09235

27. enoyl-[acyl-carrier-protein] reductase (NADH) (n-C12:1), EC 1.3.1.9
   H+ + NADH + trans-3-cis-5-dodecenoyl-[acyl-carrier protein] <-> NAD + cis-dodec-5-enoyl-[acyl-carrier protein]  (cytosol)
   Genes: KDHFCO_02875

28. 3-oxoacyl-[acyl-carrier-protein] synthase (n-C14:1), EC 2.3.1.179, 2.3.1.41
   H+ + Malonyl-acyl-carrierprotein- + cis-dodec-5-enoyl-[acyl-carrier protein] -> CO2 + ACP + 3-oxo-cis-myristol-7-eoyl-[acyl-carrier protein]  (cytosol)
   Genes: KDHFCO_09245

29. 3-hydroxyacyl-[acyl-carrier-protein] dehydratase (n-C14:1), EC 4.2.1.59, 4.2.1.58, 4.2.1.60, 4.2.1.61
   (R)-3-hydroxy-cis-myristol-7-eoyl-[acyl-carrier protein] -> H2O + trans-3-cis-7-myristoleoyl-[acyl-carrier protein]  (cytosol)
   Genes: KDHFCO_02870 or KDHFCO_09235

30. enoyl-[acyl-carrier-protein] reductase (NADH) (n-C14:1), EC 1.3.1.9
   H+ + NADH + trans-3-cis-7-myristoleoyl-[acyl-carrier protein] <-> NAD + Tetradecenoyl-ACP  (cytosol)
   Genes: KDHFCO_02875

31. 3-oxoacyl-[acyl-carrier-protein] synthase (n-C16:1), EC 2.3.1.179, 2.3.1.41
   H+ + Malonyl-acyl-carrierprotein- + Tetradecenoyl-ACP -> CO2 + ACP + 3-oxo-cis-palm-9-eoyl-[acyl-carrier protein]  (cytosol)
   Genes: KDHFCO_09245

32. 3-hydroxyacyl-[acyl-carrier-protein] dehydratase (n-C16:1), EC 4.2.1.59, 4.2.1.58, 4.2.1.60, 4.2.1.61
   (R)-3-hydroxy-cis-palm-9-eoyl-[acyl-carrier protein] -> H2O + trans-3-cis-9-palmitoleoyl-[acyl-carrier protein]  (cytosol)
   Genes: KDHFCO_02870 or KDHFCO_09235

33. enoyl-[acyl-carrier-protein] reductase (NADH) (n-C16:1), EC 1.3.1.9
   H+ + NADH + trans-3-cis-9-palmitoleoyl-[acyl-carrier protein] <-> NAD + Hexadecenoyl-ACP  (cytosol)
   Genes: KDHFCO_02875

34. 3-oxoacyl-[acyl-carrier-protein] synthase (n-C18:1), EC 2.3.1.179, 2.3.1.41
   H+ + Malonyl-acyl-carrierprotein- + Hexadecenoyl-ACP -> CO2 + ACP + 3-oxo-cis-vacc-11-enoyl-[acyl-carrier protein]  (cytosol)
   Genes: KDHFCO_09245

35. 3-hydroxyacyl-[acyl-carrier-protein] dehydratase (n-C18:0), EC 4.2.1.59, 4.2.1.58, 4.2.1.60, 4.2.1.61
   R-3-Hydroxyoctadecanoyl-acyl-carrierprotein- -> H2O + trans-octadec-2-enoyl-[acyl-carrier protein]  (cytosol)
   Genes: KDHFCO_02870 or KDHFCO_09235

36. 3-hydroxyacyl-[acyl-carrier-protein] dehydratase (n-C18:1), EC 4.2.1.59, 4.2.1.58, 4.2.1.60, 4.2.1.61
   (R)-3-hydroxy-cis-vacc-11-enoyl-[acyl-carrier protein] -> H2O + trans-3-cis-11-vacceoyl-[acyl-carrier protein]  (cytosol)
   Genes: KDHFCO_02870 or KDHFCO_09235

37. enoyl-[acyl-carrier-protein] reductase (NADH) (n-C18:1), EC 1.3.1.9
   H+ + NADH + trans-3-cis-11-vacceoyl-[acyl-carrier protein] <-> NAD + Octadecenoyl-ACP  (cytosol)
   Genes: KDHFCO_02875

38. 3-oxoacyl-[acyl-carrier-protein] synthase (n-C12:1), EC 2.3.1.179, 2.3.1.41
   H+ + Malonyl-acyl-carrierprotein- + cis-dec-3-enoyl-[acyl-carrier protein] -> CO2 + ACP + 3-oxo-cis-dodec-5-enoyl-[acyl-carrier protein]  (cytosol)
   Genes: KDHFCO_09245

39. b-ketoacyl synthetase (Iso-C14:0), EC 2.3.1.179, 2.3.1.41
   12 H+ + 8 NADPH + 4 Malonyl-acyl-carrierprotein- + Iso-C6:0 ACP -> 4 H2O + 4 CO2 + 8 NADP + 4 ACP + Iso-C14:0 ACP  (cytosol)
   Genes: KDHFCO_09245

40. b-ketoacyl synthetase (Iso-C15:0), EC 2.3.1.179, 2.3.1.41
   12 H+ + 8 NADPH + 4 Malonyl-acyl-carrierprotein- + Iso-C7:0 ACP -> 4 H2O + 4 CO2 + 8 NADP + 4 ACP + iso-C15:0 ACP  (cytosol)
   Genes: KDHFCO_09245

41. b-ketoacyl synthetase (C15:0), EC 2.3.1.179, 2.3.1.41
   15 H+ + 10 NADPH + 5 Malonyl-acyl-carrierprotein- + Fatty Acid (n-C5:0 ACP) -> 5 H2O + 5 CO2 + 10 NADP + 5 ACP + pentadecanoyl-ACP (n-C15:0ACP)  (cytosol)
   Genes: KDHFCO_09245

42. b-ketoacyl synthetase (Iso-C16:0), EC 2.3.1.179, 2.3.1.41
   15 H+ + 10 NADPH + 5 Malonyl-acyl-carrierprotein- + Iso-C6:0 ACP -> 5 H2O + 5 CO2 + 10 NADP + 5 ACP + Iso-C16:0 ACP  (cytosol)
   Genes: KDHFCO_09245

43. b-ketoacyl synthetase (C17:0), EC 2.3.1.179, 2.3.1.41
   18 H+ + 12 NADPH + 6 Malonyl-acyl-carrierprotein- + Fatty Acid (n-C5:0 ACP) -> 6 H2O + 6 CO2 + 12 NADP + 6 ACP + heptadecanoyl-ACP (n-C17:0ACP)  (cytosol)
   Genes: KDHFCO_09245

44. MALONYL-ACPDECARBOX-RXN, EC 2.3.1.179, 2.3.1.41
   H+ + Malonyl-acyl-carrierprotein- -> CO2 + Acetyl-ACP  (cytosol)
   Genes: KDHFCO_09245

45. Acyl-[acyl-carrier-protein]:malonyl-[acyl-carrier-protein] C-acyltransferase (decarboxylating), EC 2.3.1.180
   H+ + Malonyl-acyl-carrierprotein- + Acetyl-ACP -> CO2 + Acetoacetyl-ACP + ACP  (cytosol)
   Genes: KDHFCO_09245 or KDHFCO_09265 or KDHFCO_09475